One subsystem of 1496.3067.PATRIC.KEGGprot.bhi (csbl/cdifficile_diet_interactions), a genome-scale metabolic model of an organism or community that the file does not name: 6 reactions and 3 genes.
The model file names no subsystems; reactions are grouped by the subsystem or pathway that their identifiers have in BiGG, VMH, KEGG or MetaCyc, so a group may be only a fragment of its pathway.
Gene identifiers with a prefix, such as bkw:BkAM31D_16425, appear to be sequence matches in KEGG and can belong to other species.

- 4-Methylmuconolactone => H+ + 3-Methyl-cis,cis-muconate in the cytosol. 4-Methylmuconolactone lyase (decyclizing) (EC 5.5.1.1, 5.5.1.7), encoded by bkw:BkAM31D_16425.
- 3-Methyl-cis,cis-muconate + H+ <=> 3-Methylmuconolactone in the cytosol. muconate cycloisomerase (EC 5.5.1.1), encoded by bkw:BkAM31D_16425.
- 2-Chloro-5-methyl-cis-dienelactone + H2O <=> 2-Chloro-5-methylmaleylacetate + H+ in the cytosol. Dienelactone Hydrolase (EC 3.1.1.45), encoded by aber:BSR55_07220.
- 3-Chloro-2-methylmaleylacetate + H+ => 3-Chloro-2-methyldienelactone + H2O in the cytosol. Dienelactone Hydrolase (EC 3.1.1.45), encoded by aber:BSR55_07220.
- Toluol + NADPH + O2 + H+ => o-Cresol + H2O + NADP in the cytosol. Toluene,NADPH:oxogen oxidoreductase (2-hydroxylating) (EC 1.14.13.7), encoded by marj:MARI_05380.
- NADPH + O2 + H+ + o-Cresol => 3-Methylcatechol + H2O + NADP in the cytosol. o-Cresol,NADPH:oxogen oxidoreductase (2-hydroxylating) (EC 1.14.13.7), encoded by marj:MARI_05380.

Genes: bkw:BkAM31D_16425, aber:BSR55_07220, marj:MARI_05380

Subsystem: Toluene degradation